iJO1366 (MEWorkbench/mewcore): genome-scale metabolic model of Escherichia coli str. K-12 substr. MG1655
File iJO1366_swaps.xml in the GitHub repository MEWorkbench/mewcore.

The model has 2602 reactions, 1805 metabolites and 1366 genes. Metabolites by compartment: cytoplasm 1039, periplasm 442, extracellular 324.

Subsystems (reactions, genes):
- Transport, Inner Membrane: 332, 248
- Exchange and demand reactions: 330, 0
- Transport, Outer Membrane Porin: 270, 7
- Glycerophospholipid Metabolism: 246, 24
- Cofactor and Prosthetic Group Biosynthesis: 219, 179
- Alternate Carbon Metabolism: 195, 178
- Nucleotide Salvage Pathway: 140, 78
- Cell Envelope Biosynthesis: 134, 53
- Inorganic Ion Transport and Metabolism: 112, 82
- Lipopolysaccharide Biosynthesis / Recycling: 71, 56
- Oxidative Phosphorylation: 53, 99
- Transport, Outer Membrane: 46, 24
- Membrane Lipid Metabolism: 41, 15
- Arginine and Proline Metabolism: 40, 41
- Murein Recycling: 38, 29
- Unassigned: 27, 34
- Purine and Pyrimidine Biosynthesis: 25, 22
- Tyrosine, Tryptophan, and Phenylalanine Metabolism: 24, 24
- Glycolysis/Gluconeogenesis: 24, 33
- tRNA Charging: 22, 24
- Threonine and Lysine Metabolism: 22, 20
- Valine, Leucine, and Isoleucine Metabolism: 18, 15
- Methionine Metabolism: 15, 15
- Murein Biosynthesis: 15, 10
- Citric Acid Cycle: 15, 22
- Glycine and Serine Metabolism: 15, 15
- Pentose Phosphate Pathway: 14, 15
- Nitrogen Metabolism: 13, 16
- Cysteine Metabolism: 13, 25
- Pyruvate Metabolism: 13, 39
- Folate Metabolism: 10, 10
- Methylglyoxal Metabolism: 10, 8
- Histidine Metabolism: 10, 9
- Alanine and Aspartate Metabolism: 9, 12
- Anaplerotic Reactions: 8, 10
- Glutamate Metabolism: 7, 11
- Glyoxylate Metabolism: 4, 4
- Reactions with no subsystem: 2, 0

Biomass reaction E. coli biomass objective function (iJO1366) - WT - with 53.95 GAM estimate: 5.5e-05 Undecaprenyl diphosphate [cytoplasm] + 0.000223 5-Methyltetrahydrofolate [cytoplasm] + 0.000223 Enterochelin [cytoplasm] + 9.8e-05 Succinyl-CoA [cytoplasm] + 0.000335 Nicotinamide adenine dinucleotide phosphate - reduced [cytoplasm] + 0.055234 L-Tryptophan [cytoplasm] + 0.000223 Reduced glutathione [cytoplasm] + 0.025612 dCTP [cytoplasm] + 0.499149 L-Alanine [cytoplasm] + 3.1e-05 Malonyl-CoA [cytoplasm] + 0.092056 L-Histidine [cytoplasm] + 0.004439 Phosphatidylglycerol (dihexadec-9-enoyl, n-C16:1) [cytoplasm] + 0.000674 Cu2+ [cytoplasm] + 0.002944 cardiolipin (tetrahexadecanoyl, n-C16:0) [periplasm] + 0.000658 Mn2+ [cytoplasm] + 0.007428 Fe3+ [cytoplasm] + 0.005707 Phosphatidylglycerol (dihexadecanoyl, n-C16:0) [cytoplasm] + 0.001345 two linked disacharide tripeptide murein units (uncrosslinked, middle of chain) [periplasm] + 0.129799 CTP [cytoplasm] + 0.002288 Phosphatidylglycerol (dioctadec-11-enoyl, n-C18:1) [cytoplasm] + 0.133993 L-Tyrosine [cytoplasm] + 0.003805 Phosphatidylglycerol (dihexadec-9-enoyl, n-C16:1) [periplasm] + 0.004952 Calcium [cytoplasm] + 0.00229 cardiolipin (tetrahexadec-9-enoyl, n-C16:1) [periplasm] + 0.000279 Acetyl-CoA [cytoplasm] + 2.4e-05 Co2+ [cytoplasm] + 0.001961 Phosphatidylglycerol (dioctadec-11-enoyl, n-C18:1) [periplasm] + 0.004892 Phosphatidylglycerol (dihexadecanoyl, n-C16:0) [periplasm] + 0.000673 three disacharide linked murein units (tetrapeptide crosslinked tetrapeptide (A2pm->D-ala) & tetrapeptide corsslinked tetrapeptide (A2pm->D-ala)) (middle of chain) [periplasm] + 2.5e-05 [2Fe-2S] iron-sulfur cluster [cytoplasm] + 0.149336 L-Methionine [cytoplasm] + 0.000116 bis-molybdopterin guanine dinucleotide [cytoplasm] + 0.000223 S-Adenosyl-L-methionine [cytoplasm] + 0.234232 L-Aspartate [cytoplasm] + 0.004126 Sulfate [cytoplasm] + 0.005381 two linked disacharide tetrapeptide murein units (uncrosslinked, middle of chain) [periplasm] + 0.000223 5,10-Methylenetetrahydrofolate [cytoplasm] + 0.000223 5,6,7,8-Tetrahydrofolate [cytoplasm] + 0.008253 magnesium [cytoplasm] + 0.000223 Flavin adenine dinucleotide oxidized [cytoplasm] + 0.140101 UTP [cytoplasm] + 0.411184 L-Valine [cytoplasm] + 0.255712 L-Glutamine [cytoplasm] + 0.000223 Adenosylcobalamin [cytoplasm] + 0.009618 phosphatidylethanolamine (dihexadec-9enoyl, n-C16:1) [cytoplasm] + 0.006744 Spermidine [cytoplasm] + 2e-06 Biotin [cytoplasm] + 0.000223 Protoheme [cytoplasm] + 0.180021 L-Phenylalanine [cytoplasm] + 0.001787 Nicotinamide adenine dinucleotide [cytoplasm] + 0.024732 phosphatidylethanolamine (dihexadec-9enoyl, n-C16:1) [periplasm] + 4.5e-05 Nicotinamide adenine dinucleotide - reduced [cytoplasm] + 0.000605 two disacharide linked murein units, tripeptide crosslinked tetrapeptide (A2pm->D-ala) (middle of chain) [periplasm] + 0.214798 L-Proline [cytoplasm] + 0.255712 L-Glutamate [cytoplasm] + 0.03327 Putrescine [cytoplasm] + 0.333448 L-Lysine [cytoplasm] + 0.000112 Nicotinamide adenine dinucleotide phosphate [cytoplasm] + 0.000223 Riboflavin [cytoplasm] + 0.012747 phosphatidylethanolamine (dioctadec-11-enoyl, n-C18:1) [periplasm] + 7e-06 molybdopterin guanine dinucleotide [cytoplasm] + 7e-06 Molybdate [cytoplasm] + 0.005448 two disacharide linked murein units, tetrapeptide corsslinked tetrapeptide (A2pm->D-ala) (middle of chain) [periplasm] + 7e-06 molybdopterin cytosine dinucleotide [cytoplasm] + 0.000223 Menaquinol 8 [cytoplasm] + 0.004957 phosphatidylethanolamine (dioctadec-11-enoyl, n-C18:1) [cytoplasm] + 0.000223 Siroheme [cytoplasm] + 0.000223 Ubiquinol-8 [cytoplasm] + 0.024805 dATP [cytoplasm] + 0.000223 Heme O [cytoplasm] + 48.7529 H2O [cytoplasm] + 0.000307 nickel [cytoplasm] + 0.000223 chorismate [cytoplasm] + 0.000223 Thiamine diphosphate [cytoplasm] + 0.28742 L-Arginine [cytoplasm] + 54.12 ATP [cytoplasm] + 0.008151 core oligosaccharide lipid A [extracellular] + 0.000223 Pyridoxal 5'-phosphate [cytoplasm] + 0.000248 [4Fe-4S] iron-sulfur cluster [cytoplasm] + 0.246506 L-Threonine [cytoplasm] + 0.209684 L-Serine [cytoplasm] + 0.012379 Ammonium [cytoplasm] + 0.004952 Chloride [cytoplasm] + 0.437778 L-Leucine [cytoplasm] + 3e-06 lipoate (protein bound) [cytoplasm] + 0.282306 L-Isoleucine [cytoplasm] + 0.209121 GTP [cytoplasm] + 0.000223 10-Formyltetrahydrofolate [cytoplasm] + 0.000324 Zinc [cytoplasm] + 0.000168 Coenzyme A [cytoplasm] + 0.006388 Fe2+ [cytoplasm] + 0.000223 2-Demethylmenaquinol 8 [cytoplasm] + 0.234232 L-Asparagine [cytoplasm] + 0.00118 cardiolipin (tetraoctadec-11-enoyl, n-C18:1) [periplasm] + 0.595297 Glycine [cytoplasm] + 0.088988 L-Cysteine [cytoplasm] + 0.031798 phosphatidylethanolamine (dihexadecanoyl, n-C16:0) [periplasm] + 0.025612 dGTP [cytoplasm] + 0.024805 dTTP [cytoplasm] + 0.18569 potassium [cytoplasm] + 0.154187 Glycogen [cytoplasm] + 0.012366 phosphatidylethanolamine (dihexadecanoyl, n-C16:0) [cytoplasm] => 53.95 ADP [cytoplasm] + 53.95 H+ [cytoplasm] + 0.749831 Diphosphate [cytoplasm] + 53.9459 Phosphate [cytoplasm]

Biomass reaction E. coli biomass objective function (iJO1366) - core - with 53.95 GAM estimate: 0.343161 L-Lysine [cytoplasm] + 0.000447 Nicotinamide adenine dinucleotide phosphate [cytoplasm] + 5.5e-05 Undecaprenyl diphosphate [cytoplasm] + 0.000223 Riboflavin [cytoplasm] + 0.019456 KDO(2)-lipid IV(A) [extracellular] + 7e-06 Molybdate [cytoplasm] + 0.056843 L-Tryptophan [cytoplasm] + 0.000223 Siroheme [cytoplasm] + 0.027017 dCTP [cytoplasm] + 0.026166 dATP [cytoplasm] + 0.513689 L-Alanine [cytoplasm] + 0.094738 L-Histidine [cytoplasm] + 0.000709 Cu2+ [cytoplasm] + 0.000691 Mn2+ [cytoplasm] + 48.6015 H2O [cytoplasm] + 0.000323 nickel [cytoplasm] + 0.007808 Fe3+ [cytoplasm] + 0.133508 CTP [cytoplasm] + 0.137896 L-Tyrosine [cytoplasm] + 0.000223 Thiamine diphosphate [cytoplasm] + 0.005205 Calcium [cytoplasm] + 0.295792 L-Arginine [cytoplasm] + 54.1248 ATP [cytoplasm] + 0.000223 Pyridoxal 5'-phosphate [cytoplasm] + 2.5e-05 Co2+ [cytoplasm] + 0.253687 L-Threonine [cytoplasm] + 0.000223 2-Octaprenyl-6-hydroxyphenol [cytoplasm] + 0.00026 [4Fe-4S] iron-sulfur cluster [cytoplasm] + 0.215792 L-Serine [cytoplasm] + 0.013013 Ammonium [cytoplasm] + 0.005205 Chloride [cytoplasm] + 0.450531 L-Leucine [cytoplasm] + 2.6e-05 [2Fe-2S] iron-sulfur cluster [cytoplasm] + 0.290529 L-Isoleucine [cytoplasm] + 0.215096 GTP [cytoplasm] + 0.000341 Zinc [cytoplasm] + 0.000223 10-Formyltetrahydrofolate [cytoplasm] + 0.153686 L-Methionine [cytoplasm] + 0.000576 Coenzyme A [cytoplasm] + 0.000122 bis-molybdopterin guanine dinucleotide [cytoplasm] + 0.000223 S-Adenosyl-L-methionine [cytoplasm] + 0.241055 L-Aspartate [cytoplasm] + 0.004338 Sulfate [cytoplasm] + 0.006715 Fe2+ [cytoplasm] + 0.241055 L-Asparagine [cytoplasm] + 0.000223 5,10-Methylenetetrahydrofolate [cytoplasm] + 0.000223 5,6,7,8-Tetrahydrofolate [cytoplasm] + 0.008675 magnesium [cytoplasm] + 0.612638 Glycine [cytoplasm] + 0.000223 Flavin adenine dinucleotide oxidized [cytoplasm] + 0.09158 L-Cysteine [cytoplasm] + 0.144104 UTP [cytoplasm] + 0.045946 phosphatidylethanolamine (dihexadecanoyl, n-C16:0) [periplasm] + 0.423162 L-Valine [cytoplasm] + 0.027017 dGTP [cytoplasm] + 0.026166 dTTP [cytoplasm] + 0.26316 L-Glutamine [cytoplasm] + 0.054154 phosphatidylethanolamine (dihexadec-9enoyl, n-C16:1) [cytoplasm] + 2e-06 Biotin [cytoplasm] + 0.000223 Protoheme [cytoplasm] + 0.185265 L-Phenylalanine [cytoplasm] + 0.195193 potassium [cytoplasm] + 0.001831 Nicotinamide adenine dinucleotide [cytoplasm] + 0.02106 phosphatidylethanolamine (dihexadec-9enoyl, n-C16:1) [periplasm] + 0.013894 two disacharide linked murein units, pentapeptide crosslinked tetrapeptide (A2pm->D-ala) (middle of chain) [periplasm] + 0.221055 L-Proline [cytoplasm] + 0.26316 L-Glutamate [cytoplasm] + 0.017868 phosphatidylethanolamine (dihexadecanoyl, n-C16:0) [cytoplasm] => 53.95 ADP [cytoplasm] + 53.95 H+ [cytoplasm] + 0.773903 Diphosphate [cytoplasm] + 53.9457 Phosphate [cytoplasm]